One subsystem of mergedModel (LewisLabUCSD/celegans_reconciliation), a genome-scale metabolic model of Caenorhabditis elegans: 12 reactions and 8 genes.

- 4 ATP + 4 L-Glutamate + 5,6,7,8-Tetrahydrofolate -> 4 H+ + 4 ADP + 4 Phosphate + pentaglutamyl folate (THF) in the mitochondrion. Tetrahydrofolyl-[Glu](n):L-glutamate gamma-ligase (ADP-forming) (producing 5thf), encoded by F25B5.6 [WBGene00017777]. GENE_LIST: F25B5.6
Equation: [m] : (4) atp + (4) glu-L + thf = 5thf + (4) adp + (4) h + (4) pi
- 2 ATP + 2 L-Glutamate + pentaglutamyl folate (THF) -> 2 H+ + 2 ADP + 2 Phosphate + heptaglutamyl folate (THF) in the mitochondrion. Tetrahydrofolyl-[Glu](n):L-glutamate gamma-ligase (ADP-forming) (producing 7thf), encoded by F25B5.6 [WBGene00017777]. GENE_LIST: F25B5.6
Equation: [m] : (2) atp + (2) glu-L + 5thf = 7thf + (2) adp + (2) h + (2) pi
- heptaglutamyl folate (THF) -> in the mitochondrion. polyglutamylated thf demand (mitochondrial), encoded by NA. GENE_LIST:
Equation: 7thf[m] =
- H2O + GTP -> H+ + Formate + 2-Amino-4-hydroxy-6-(erythro-1,2,3-trihydroxypropyl)dihydropteridine triphosphate in the cytosol. GTP cyclohydrolase I, encoded by cat-4 [WBGene00000298]. GENE_LIST: cat-4
Equation: [c] : gtp + h2o = ahdt + for + h
- 2-Amino-4-hydroxy-6-(erythro-1,2,3-trihydroxypropyl)dihydropteridine triphosphate -> 6-Pyruvoyl-5,6,7,8-tetrahydropterin + Inorganic triphosphate in the cytosol. 2-amino-4-hydroxy-6-(erythro-1,2,3-trihydroxypropyl) dihydropteridine triphosphate lyase, encoded by ptps-1 [WBGene00015010]. GENE_LIST: ptps-1
Equation: [c] : ahdt = 6pthp + pppi
- 2 H+ + 2 NADPH + 6-Pyruvoyl-5,6,7,8-tetrahydropterin -> 2 NADP+ + Tetrahydrobiopterin in the cytosol. sepiapterin reductase, encoded by unknown gene. GENE_LIST:
Equation: [c] : 6pthp + (2) h + (2) nadph = (2) nadp + thbpt
- 3 H2O + 2-Amino-4-hydroxy-6-(erythro-1,2,3-trihydroxypropyl)dihydropteridine triphosphate -> 2 H+ + 3 Phosphate + Dihydroneopterin in the cytosol. 2-Amino-4-hydroxy-6-(erythro-1,2,3-trihydroxypropyl) dihydropteridine triphosphate phosphohydrolase (alkaline optimum), encoded by Y105C5B.3 [WBGene00013646]. GENE_LIST: Y105C5B.3
Equation: [c] : ahdt + (3) h2o = dhnpt + (2) h + (3) pi
- Dihydroneopterin -> in the cytosol. Dihydroneopterin demand, encoded by NA. GENE_LIST:
Equation: dhnpt[c] =
- H+ + NADH + 6,7-Dihydrobiopterin -> NAD+ + Tetrahydrobiopterin in the cytosol. 5,6,7,8-tetrahydrobiopterin:NAD+ oxidoreductase, encoded by qdpr-1 [WBGene00011398]. GENE_LIST: qdpr-1
Equation: [c] : dhbpt + h + nadh = nad + thbpt
- H+ + NADPH + 6,7-Dihydrobiopterin -> NADP+ + Tetrahydrobiopterin in the cytosol. 5,6,7,8-tetrahydrobiopterin:NADP+ oxidoreductase, encoded by qdpr-1 [WBGene00011398]. GENE_LIST: qdpr-1
Equation: [c] : dhbpt + h + nadph = nadp + thbpt
- GTP -> Diphosphate + cyclic pyranopterin monophosphate in the cytosol. cyclic pyranopterin phosphate synthase, encoded by moc-5 [WBGene00009885] or F49H6.5 [WBGene00009908]. GENE_LIST: F49H6.5; F49E2.1
Equation: [c] : gtp = cpmp + ppi
- heptaglutamyl folate (THF) -> in the cytosol. polyglutamylated thf demand (cytosol), encoded by NA. GENE_LIST:
Equation: 7thf[c] =

Subsystem: Folate biosynthesis